Pool reactions in Homo sapiens (part 2 of 2)
Subsystem of Generic genome-scale metabolic model of Homo sapiens (QuantitativeBiology/ai-hackathon-humangem), a genome-scale metabolic model of Homo sapiens. It holds 48 reactions and 11 genes.

- 0.0005 1-acylglycerol-3P-10,13,16,19-doco + 0.0005 1-acylglycerol-3P-10,13,16-docosa + 0.0005 1-acylglycerol-3P-10-heptade + 0.0005 1-acylglycerol-3P-11,14,17-eico + 0.0005 1-acylglycerol-3P-11,14-eicosa + 0.0005 1-acylglycerol-3P-11-docose + 0.0005 1-acylglycerol-3P-11-eico + 0.0005 1-acylglycerol-3P-12,15,18,21-tetra + 0.0005 1-acylglycerol-3P-13,16,19-doco + 0.0005 1-acylglycerol-3P-13,16-docosa + 0.0005 1-acylglycerol-3P-13-docose + 0.0005 1-acylglycerol-3P-13-eicose + 0.0005 1-acylglycerol-3P-13-octade + 0.0005 1-acylglycerol-3P-15-tetra + 0.0931 1-acylglycerol-3P-4,7,10,13,16,19-doco + 0.0055 1-acylglycerol-3P-4,7,10,13,16-docosa + 0.0286 1-acylglycerol-3P-5,8,11,14,17-eico + 0.0005 1-acylglycerol-3P-5,8,11-eico + 0.0005 1-acylglycerol-3P-5-tetrade + 0.0005 1-acylglycerol-3P-6,9,12,15,18,21-tetra + 0.0005 1-acylglycerol-3P-6,9,12,15,18-tetraco + 0.0025 1-acylglycerol-3P-6,9,12,15-octa + 0.0005 1-acylglycerol-3P-6,9-octa + 0.0329 1-acylglycerol-3P-7,10,13,16,19-docosa + 0.0043 1-acylglycerol-3P-7,10,13,16-docosa + 0.0058 1-acylglycerol-3P-7-hexade + 0.0005 1-acylglycerol-3P-7-octade + 0.0005 1-acylglycerol-3P-7-tetrade + 0.0174 1-acylglycerol-3P-8,11,14,17-eico + 0.0005 1-acylglycerol-3P-8,11-eico + 0.0005 1-acylglycerol-3P-9,12,15,18,21-tetra + 0.0005 1-acylglycerol-3P-9,12,15,18-tetraco + 0.0005 1-acylglycerol-3P-9-eicose + 0.0005 1-acylglycerol-3P-9-heptade + 0.0005 1-acylglycerol-3P-9-octade + 0.0005 1-acylglycerol-3P-9-tetrade + 0.2005 1-acylglycerol-3P-arach + 0.0131 1-acylglycerol-3P-cis-vac + 0.0089 1-acylglycerol-3P-dihomo-gamma + 0.0005 1-acylglycerol-3P-docosa + 0.0005 1-acylglycerol-3P-eico + 0.0011 1-acylglycerol-3P-gamma-lin + 0.0005 1-acylglycerol-3P-heneico + 0.0005 1-acylglycerol-3P-heptade + 0.0005 1-acylglycerol-3P-hexacosa + 0.0005 1-acylglycerol-3P-hexecose + 0.0005 1-acylglycerol-3P-laur + 0.0177 1-acylglycerol-3P-lin + 0.0035 1-acylglycerol-3P-linolen + 0.0055 1-acylglycerol-3P-myrist + 0.0005 1-acylglycerol-3P-nanode + 0.0323 1-acylglycerol-3P-ol + 0.0337 1-acylglycerol-3P-palm + 0.0005 1-acylglycerol-3P-palmn + 0.0005 1-acylglycerol-3P-pentade + 0.4731 1-acylglycerol-3P-stea + 0.0005 1-acylglycerol-3P-tetraco + 0.0005 1-acylglycerol-3P-trico + 0.0005 1-acylglycerol-3P-tridec => 1-acylglycerol-3P-LD-PS pool (liver tissue) in the cytosol. 1-acylglycerol-3P-LD-PS pool (liver tissue) formation, no gene assigned. PMID 16137926.
- 0.0005 1-acylglycerol-3P-10,13,16,19-doco + 0.0005 1-acylglycerol-3P-10,13,16-docosa + 0.0005 1-acylglycerol-3P-10-heptade + 0.0005 1-acylglycerol-3P-11,14,17-eico + 0.0005 1-acylglycerol-3P-11,14-eicosa + 0.0005 1-acylglycerol-3P-11-docose + 0.0005 1-acylglycerol-3P-11-eico + 0.0005 1-acylglycerol-3P-12,15,18,21-tetra + 0.0005 1-acylglycerol-3P-13,16,19-doco + 0.0005 1-acylglycerol-3P-13,16-docosa + 0.0005 1-acylglycerol-3P-13-docose + 0.0005 1-acylglycerol-3P-13-eicose + 0.0005 1-acylglycerol-3P-13-octade + 0.0005 1-acylglycerol-3P-15-tetra + 0.0269 1-acylglycerol-3P-4,7,10,13,16,19-doco + 0.0124 1-acylglycerol-3P-4,7,10,13,16-docosa + 0.0043 1-acylglycerol-3P-5,8,11,14,17-eico + 0.0005 1-acylglycerol-3P-5,8,11-eico + 0.0005 1-acylglycerol-3P-5-tetrade + 0.0005 1-acylglycerol-3P-6,9,12,15,18,21-tetra + 0.0005 1-acylglycerol-3P-6,9,12,15,18-tetraco + 0.0027 1-acylglycerol-3P-6,9,12,15-octa + 0.0005 1-acylglycerol-3P-6,9-octa + 0.0101 1-acylglycerol-3P-7,10,13,16,19-docosa + 0.0031 1-acylglycerol-3P-7,10,13,16-docosa + 0.0053 1-acylglycerol-3P-7-hexade + 0.0005 1-acylglycerol-3P-7-octade + 0.0005 1-acylglycerol-3P-7-tetrade + 0.0179 1-acylglycerol-3P-8,11,14,17-eico + 0.0005 1-acylglycerol-3P-8,11-eico + 0.0005 1-acylglycerol-3P-9,12,15,18,21-tetra + 0.0005 1-acylglycerol-3P-9,12,15,18-tetraco + 0.0005 1-acylglycerol-3P-9-eicose + 0.0005 1-acylglycerol-3P-9-heptade + 0.0005 1-acylglycerol-3P-9-octade + 0.0005 1-acylglycerol-3P-9-tetrade + 0.2118 1-acylglycerol-3P-arach + 0.0266 1-acylglycerol-3P-cis-vac + 0.0228 1-acylglycerol-3P-dihomo-gamma + 0.0005 1-acylglycerol-3P-docosa + 0.0005 1-acylglycerol-3P-eico + 0.0012 1-acylglycerol-3P-gamma-lin + 0.0005 1-acylglycerol-3P-heneico + 0.0005 1-acylglycerol-3P-heptade + 0.0005 1-acylglycerol-3P-hexacosa + 0.0005 1-acylglycerol-3P-hexecose + 0.0005 1-acylglycerol-3P-laur + 0.0678 1-acylglycerol-3P-lin + 0.0019 1-acylglycerol-3P-linolen + 0.0056 1-acylglycerol-3P-myrist + 0.0005 1-acylglycerol-3P-nanode + 0.136 1-acylglycerol-3P-ol + 0.0678 1-acylglycerol-3P-palm + 0.0005 1-acylglycerol-3P-palmn + 0.0005 1-acylglycerol-3P-pentade + 0.3553 1-acylglycerol-3P-stea + 0.0005 1-acylglycerol-3P-tetraco + 0.0005 1-acylglycerol-3P-trico + 0.0005 1-acylglycerol-3P-tridec => 1-acylglycerol-3P-LD-PI pool (liver tissue) in the cytosol. 1-acylglycerol-3P-LD-PI pool (liver tissue) formation, no gene assigned. PMID 16137927.
- 0.002 1-acylglycerol-3P-10,13,16,19-doco + 0.002 1-acylglycerol-3P-10,13,16-docosa + 0.002 1-acylglycerol-3P-10-heptade + 0.002 1-acylglycerol-3P-11,14,17-eico + 0.002 1-acylglycerol-3P-11,14-eicosa + 0.002 1-acylglycerol-3P-11-docose + 0.002 1-acylglycerol-3P-11-eico + 0.002 1-acylglycerol-3P-12,15,18,21-tetra + 0.002 1-acylglycerol-3P-13,16,19-doco + 0.002 1-acylglycerol-3P-13,16-docosa + 0.002 1-acylglycerol-3P-13-docose + 0.002 1-acylglycerol-3P-13-eicose + 0.002 1-acylglycerol-3P-13-octade + 0.002 1-acylglycerol-3P-15-tetra + 0.003 1-acylglycerol-3P-4,7,10,13,16,19-doco + 0.002 1-acylglycerol-3P-4,7,10,13,16-docosa + 0.0068 1-acylglycerol-3P-5,8,11,14,17-eico + 0.002 1-acylglycerol-3P-5,8,11-eico + 0.002 1-acylglycerol-3P-5-tetrade + 0.002 1-acylglycerol-3P-6,9,12,15,18,21-tetra + 0.002 1-acylglycerol-3P-6,9,12,15,18-tetraco + 0.002 1-acylglycerol-3P-6,9,12,15-octa + 0.002 1-acylglycerol-3P-6,9-octa + 0.002 1-acylglycerol-3P-7,10,13,16,19-docosa + 0.002 1-acylglycerol-3P-7,10,13,16-docosa + 0.0358 1-acylglycerol-3P-7-hexade + 0.002 1-acylglycerol-3P-7-octade + 0.002 1-acylglycerol-3P-7-tetrade + 0.002 1-acylglycerol-3P-8,11,14,17-eico + 0.002 1-acylglycerol-3P-8,11-eico + 0.002 1-acylglycerol-3P-9,12,15,18,21-tetra + 0.002 1-acylglycerol-3P-9,12,15,18-tetraco + 0.002 1-acylglycerol-3P-9-eicose + 0.002 1-acylglycerol-3P-9-heptade + 0.002 1-acylglycerol-3P-9-octade + 0.002 1-acylglycerol-3P-9-tetrade + 0.0136 1-acylglycerol-3P-arach + 0.0453 1-acylglycerol-3P-cis-vac + 0.002 1-acylglycerol-3P-dihomo-gamma + 0.002 1-acylglycerol-3P-docosa + 0.002 1-acylglycerol-3P-eico + 0.002 1-acylglycerol-3P-gamma-lin + 0.002 1-acylglycerol-3P-heneico + 0.002 1-acylglycerol-3P-heptade + 0.002 1-acylglycerol-3P-hexacosa + 0.002 1-acylglycerol-3P-hexecose + 0.002 1-acylglycerol-3P-laur + 0.025 1-acylglycerol-3P-lin + 0.0075 1-acylglycerol-3P-linolen + 0.011 1-acylglycerol-3P-myrist + 0.002 1-acylglycerol-3P-nanode + 0.061 1-acylglycerol-3P-ol + 0.557 1-acylglycerol-3P-palm + 0.002 1-acylglycerol-3P-palmn + 0.002 1-acylglycerol-3P-pentade + 0.138 1-acylglycerol-3P-stea + 0.002 1-acylglycerol-3P-tetraco + 0.002 1-acylglycerol-3P-trico + 0.002 1-acylglycerol-3P-tridec => 1-acylglycerol-3P-LD-SM pool (liver tissue) in the cytosol. 1-acylglycerol-3P-LD-SM pool (liver tissue) formation, no gene assigned. PMID 16137928.
- 0.0001 1-acylglycerol-3P-10,13,16,19-doco + 0.0001 1-acylglycerol-3P-10,13,16-docosa + 0.0001 1-acylglycerol-3P-10-heptade + 0.0001 1-acylglycerol-3P-11,14,17-eico + 0.0001 1-acylglycerol-3P-11,14-eicosa + 0.0001 1-acylglycerol-3P-11-docose + 0.0001 1-acylglycerol-3P-11-eico + 0.0001 1-acylglycerol-3P-12,15,18,21-tetra + 0.0001 1-acylglycerol-3P-13,16,19-doco + 0.0001 1-acylglycerol-3P-13,16-docosa + 0.0001 1-acylglycerol-3P-13-docose + 0.0001 1-acylglycerol-3P-13-eicose + 0.0001 1-acylglycerol-3P-13-octade + 0.0001 1-acylglycerol-3P-15-tetra + 0.0081 1-acylglycerol-3P-4,7,10,13,16,19-doco + 0.0016 1-acylglycerol-3P-4,7,10,13,16-docosa + 0.0003 1-acylglycerol-3P-5,8,11,14,17-eico + 0.0001 1-acylglycerol-3P-5,8,11-eico + 0.0001 1-acylglycerol-3P-5-tetrade + 0.0001 1-acylglycerol-3P-6,9,12,15,18,21-tetra + 0.0001 1-acylglycerol-3P-6,9,12,15,18-tetraco + 0.0025 1-acylglycerol-3P-6,9,12,15-octa + 0.0001 1-acylglycerol-3P-6,9-octa + 0.0018 1-acylglycerol-3P-7,10,13,16,19-docosa + 0.0032 1-acylglycerol-3P-7,10,13,16-docosa + 0.0229 1-acylglycerol-3P-7-hexade + 0.0001 1-acylglycerol-3P-7-octade + 0.0001 1-acylglycerol-3P-7-tetrade + 0.0001 1-acylglycerol-3P-8,11,14,17-eico + 0.0001 1-acylglycerol-3P-8,11-eico + 0.0001 1-acylglycerol-3P-9,12,15,18,21-tetra + 0.0001 1-acylglycerol-3P-9,12,15,18-tetraco + 0.0001 1-acylglycerol-3P-9-eicose + 0.0001 1-acylglycerol-3P-9-heptade + 0.0001 1-acylglycerol-3P-9-octade + 0.0001 1-acylglycerol-3P-9-tetrade + 0.0521 1-acylglycerol-3P-arach + 0.0217 1-acylglycerol-3P-cis-vac + 0.0023 1-acylglycerol-3P-dihomo-gamma + 0.0001 1-acylglycerol-3P-docosa + 0.0001 1-acylglycerol-3P-eico + 0.003 1-acylglycerol-3P-gamma-lin + 0.0001 1-acylglycerol-3P-heneico + 0.0001 1-acylglycerol-3P-heptade + 0.0001 1-acylglycerol-3P-hexacosa + 0.0001 1-acylglycerol-3P-hexecose + 0.0001 1-acylglycerol-3P-laur + 0.281 1-acylglycerol-3P-lin + 0.0119 1-acylglycerol-3P-linolen + 0.0024 1-acylglycerol-3P-myrist + 0.0001 1-acylglycerol-3P-nanode + 0.4226 1-acylglycerol-3P-ol + 0.12 1-acylglycerol-3P-palm + 0.0001 1-acylglycerol-3P-palmn + 0.0001 1-acylglycerol-3P-pentade + 0.0384 1-acylglycerol-3P-stea + 0.0001 1-acylglycerol-3P-tetraco + 0.0001 1-acylglycerol-3P-trico + 0.0001 1-acylglycerol-3P-tridec => 1-acylglycerol-3P-bile-PC pool in the cytosol. 1-acylglycerol-3P-bile-PC pool formation, no gene assigned. PMID 3111757.
- acyl-CoA pool <=> 0.0004 (10Z)-heptadecenoyl-CoA + 0.0004 (11Z)-docosenoyl-CoA + 0.0004 (11Z)-eicosenoyl-CoA + 0.0004 (11Z,14Z)-eicosadienoyl-CoA + 0.0004 (11Z,14Z,17Z)-eicosatrienoyl-CoA + 0.0004 (13Z)-docosenoyl-CoA + 0.0004 (13Z)-eicosenoyl-CoA + 0.0004 (13Z)-octadecenoyl-CoA + 0.0004 (13Z,16Z)-docosadienoyl-CoA + 0.0004 (15Z)-tetracosenoyl-CoA + 0.0038 (4Z,7Z,10Z,13Z,16Z)-docosapentaenoyl-CoA + 0.0278 (4Z,7Z,10Z,13Z,16Z,19Z)-docosahexaenoyl-CoA + 0.0004 (5Z,8Z,11Z)-eicosatrienoyl-CoA + 0.0116 (5Z,8Z,11Z,14Z,17Z)-eicosapentaenoyl-CoA + 0.0004 (6Z,9Z)-octadecadienoyl-CoA + 0.0025 (6Z,9Z,12Z,15Z)-octadecatetraenoyl-CoA + 0.0004 (6Z,9Z,12Z,15Z,18Z)-tetracosapentaenoyl-CoA + 0.0004 (6Z,9Z,12Z,15Z,18Z,21Z)-tetracosahexaenoyl-CoA + 0.0004 (7Z)-octadecenoyl-CoA + 0.0004 (7Z)-tetradecenoyl-CoA + 0.0014 (7Z,10Z,13Z,16Z)-docosatetraenoyl-CoA + 0.0059 (7Z,10Z,13Z,16Z,19Z)-docosapentaenoyl-CoA + 0.0004 (8Z,11Z)-eicosadienoyl-CoA + 0.0115 (8Z,11Z,14Z,17Z)-eicosatetraenoyl-CoA + 0.0004 (9E)-octadecenoyl-CoA + 0.0004 (9E)-tetradecenoyl-CoA + 0.0004 (9Z,12Z,15Z,18Z)-tetracosatetraenoyl-CoA + 0.0004 (9Z,12Z,15Z,18Z,21Z)-tetracosapentaenoyl-CoA + 0.0004 10,13,16,19-docosatetraenoyl-CoA + 0.0004 10,13,16-docosatrienoyl-CoA + 0.0004 12,15,18,21-tetracosatetraenoyl-CoA + 0.0004 13,16,19-docosatrienoyl-CoA + 0.0004 5-tetradecenoyl-CoA + 0.0004 7-hexadecenoyl-CoA + 0.0004 9-eicosenoyl-CoA + 0.0004 9-heptadecenoyl-CoA + 0.1083 arachidonoyl-CoA + 0.025 cis-vaccenoyl-CoA + 0.0215 dihomo-gamma-linolenoyl-CoA + 0.0004 docosanoyl-CoA + 0.0004 eicosanoyl-CoA + 0.0029 gamma-linolenoyl-CoA + 0.0004 heneicosanoyl-CoA + 0.0004 heptadecanoyl-CoA + 0.0004 hexacosanoyl-CoA + 0.0004 hexacosenoyl-CoA + 0.0004 lauroyl-CoA + 0.0084 linolenoyl-CoA + 0.1915 linoleoyl-CoA + 0.0133 myristoyl-CoA + 0.0004 nonadecanoyl-CoA + 0.1545 oleoyl-CoA + 0.0219 palmitoleoyl-CoA + 0.222 palmitoyl-CoA + 0.0004 pentadecanoyl-CoA + 0.1498 stearoyl-CoA + 0.0004 tetracosanoyl-CoA + 0.0004 tricosanoyl-CoA + 0.0004 tridecanoyl-CoA in the cytosol. acyl-CoA pool formation and breakdown, no gene assigned.
- 0.0001 (10Z)-heptadecenoyl-CoA + 0.0001 (11Z)-docosenoyl-CoA + 0.0001 (11Z)-eicosenoyl-CoA + 0.0001 (11Z,14Z)-eicosadienoyl-CoA + 0.0001 (11Z,14Z,17Z)-eicosatrienoyl-CoA + 0.0001 (13Z)-docosenoyl-CoA + 0.0001 (13Z)-eicosenoyl-CoA + 0.0001 (13Z)-octadecenoyl-CoA + 0.0001 (13Z,16Z)-docosadienoyl-CoA + 0.0001 (15Z)-tetracosenoyl-CoA + 0.0008 (4Z,7Z,10Z,13Z,16Z)-docosapentaenoyl-CoA + 0.0268 (4Z,7Z,10Z,13Z,16Z,19Z)-docosahexaenoyl-CoA + 0.0001 (5Z,8Z,11Z)-eicosatrienoyl-CoA + 0.0068 (5Z,8Z,11Z,14Z,17Z)-eicosapentaenoyl-CoA + 0.0001 (6Z,9Z)-octadecadienoyl-CoA + 0.0024 (6Z,9Z,12Z,15Z)-octadecatetraenoyl-CoA + 0.0001 (6Z,9Z,12Z,15Z,18Z)-tetracosapentaenoyl-CoA + 0.0001 (6Z,9Z,12Z,15Z,18Z,21Z)-tetracosahexaenoyl-CoA + 0.0001 (7Z)-octadecenoyl-CoA + 0.0001 (7Z)-tetradecenoyl-CoA + 0.0008 (7Z,10Z,13Z,16Z)-docosatetraenoyl-CoA + 0.0053 (7Z,10Z,13Z,16Z,19Z)-docosapentaenoyl-CoA + 0.0001 (8Z,11Z)-eicosadienoyl-CoA + 0.0001 (8Z,11Z,14Z,17Z)-eicosatetraenoyl-CoA + 0.0001 (9E)-octadecenoyl-CoA + 0.0001 (9E)-tetradecenoyl-CoA + 0.0001 (9Z,12Z,15Z,18Z)-tetracosatetraenoyl-CoA + 0.0001 (9Z,12Z,15Z,18Z,21Z)-tetracosapentaenoyl-CoA + 0.0001 10,13,16,19-docosatetraenoyl-CoA + 0.0001 10,13,16-docosatrienoyl-CoA + 0.0001 12,15,18,21-tetracosatetraenoyl-CoA + 0.0001 13,16,19-docosatrienoyl-CoA + 0.0001 5-tetradecenoyl-CoA + 0.0288 7-hexadecenoyl-CoA + 0.0001 9-eicosenoyl-CoA + 0.0001 9-heptadecenoyl-CoA + 0.0544 arachidonoyl-CoA + 0.0241 cis-vaccenoyl-CoA + 0.0091 dihomo-gamma-linolenoyl-CoA + 0.0001 docosanoyl-CoA + 0.0001 eicosanoyl-CoA + 0.0048 gamma-linolenoyl-CoA + 0.0001 heneicosanoyl-CoA + 0.0001 heptadecanoyl-CoA + 0.0001 hexacosanoyl-CoA + 0.0001 hexacosenoyl-CoA + 0.0001 lauroyl-CoA + 0.0031 linolenoyl-CoA + 0.16 linoleoyl-CoA + 0.0174 myristoyl-CoA + 0.0001 nonadecanoyl-CoA + 0.2632 oleoyl-CoA + 0.0001 palmitoleoyl-CoA + 0.27 palmitoyl-CoA + 0.0001 pentadecanoyl-CoA + 0.118 stearoyl-CoA + 0.0001 tetracosanoyl-CoA + 0.0001 tricosanoyl-CoA + 0.0001 tridecanoyl-CoA => acyl-CoA-CL pool (liver tissue) in the cytosol. acyl-CoA-CL pool (liver tissue) formation, no gene assigned. PMID 1550861.
- 0.0001 (10Z)-heptadecenoyl-CoA + 0.0001 (11Z)-docosenoyl-CoA + 0.0001 (11Z)-eicosenoyl-CoA + 0.0001 (11Z,14Z)-eicosadienoyl-CoA + 0.0001 (11Z,14Z,17Z)-eicosatrienoyl-CoA + 0.0001 (13Z)-docosenoyl-CoA + 0.0001 (13Z)-eicosenoyl-CoA + 0.0001 (13Z)-octadecenoyl-CoA + 0.0001 (13Z,16Z)-docosadienoyl-CoA + 0.0001 (15Z)-tetracosenoyl-CoA + 0.0016 (4Z,7Z,10Z,13Z,16Z)-docosapentaenoyl-CoA + 0.0081 (4Z,7Z,10Z,13Z,16Z,19Z)-docosahexaenoyl-CoA + 0.0001 (5Z,8Z,11Z)-eicosatrienoyl-CoA + 0.0003 (5Z,8Z,11Z,14Z,17Z)-eicosapentaenoyl-CoA + 0.0001 (6Z,9Z)-octadecadienoyl-CoA + 0.0025 (6Z,9Z,12Z,15Z)-octadecatetraenoyl-CoA + 0.0001 (6Z,9Z,12Z,15Z,18Z)-tetracosapentaenoyl-CoA + 0.0001 (6Z,9Z,12Z,15Z,18Z,21Z)-tetracosahexaenoyl-CoA + 0.0001 (7Z)-octadecenoyl-CoA + 0.0001 (7Z)-tetradecenoyl-CoA + 0.0032 (7Z,10Z,13Z,16Z)-docosatetraenoyl-CoA + 0.0018 (7Z,10Z,13Z,16Z,19Z)-docosapentaenoyl-CoA + 0.0001 (8Z,11Z)-eicosadienoyl-CoA + 0.0001 (8Z,11Z,14Z,17Z)-eicosatetraenoyl-CoA + 0.0001 (9E)-octadecenoyl-CoA + 0.0001 (9E)-tetradecenoyl-CoA + 0.0001 (9Z,12Z,15Z,18Z)-tetracosatetraenoyl-CoA + 0.0001 (9Z,12Z,15Z,18Z,21Z)-tetracosapentaenoyl-CoA + 0.0001 10,13,16,19-docosatetraenoyl-CoA + 0.0001 10,13,16-docosatrienoyl-CoA + 0.0001 12,15,18,21-tetracosatetraenoyl-CoA + 0.0001 13,16,19-docosatrienoyl-CoA + 0.0001 5-tetradecenoyl-CoA + 0.0229 7-hexadecenoyl-CoA + 0.0001 9-eicosenoyl-CoA + 0.0001 9-heptadecenoyl-CoA + 0.0521 arachidonoyl-CoA + 0.0217 cis-vaccenoyl-CoA + 0.0023 dihomo-gamma-linolenoyl-CoA + 0.0001 docosanoyl-CoA + 0.0001 eicosanoyl-CoA + 0.003 gamma-linolenoyl-CoA + 0.0001 heneicosanoyl-CoA + 0.0001 heptadecanoyl-CoA + 0.0001 hexacosanoyl-CoA + 0.0001 hexacosenoyl-CoA + 0.0001 lauroyl-CoA + 0.0119 linolenoyl-CoA + 0.281 linoleoyl-CoA + 0.0024 myristoyl-CoA + 0.0001 nonadecanoyl-CoA + 0.4226 oleoyl-CoA + 0.0001 palmitoleoyl-CoA + 0.12 palmitoyl-CoA + 0.0001 pentadecanoyl-CoA + 0.0384 stearoyl-CoA + 0.0001 tetracosanoyl-CoA + 0.0001 tricosanoyl-CoA + 0.0001 tridecanoyl-CoA => acyl-CoA-LD-TG2 pool (liver tissue) in the cytosol. acyl-CoA-LD-TG2 pool (liver tissue) formation, no gene assigned. PMID 16137923.
- 0.0001 (10Z)-heptadecenoyl-CoA + 0.0001 (11Z)-docosenoyl-CoA + 0.0001 (11Z)-eicosenoyl-CoA + 0.0001 (11Z,14Z)-eicosadienoyl-CoA + 0.0001 (11Z,14Z,17Z)-eicosatrienoyl-CoA + 0.0001 (13Z)-docosenoyl-CoA + 0.0001 (13Z)-eicosenoyl-CoA + 0.0001 (13Z)-octadecenoyl-CoA + 0.0001 (13Z,16Z)-docosadienoyl-CoA + 0.0001 (15Z)-tetracosenoyl-CoA + 0.0011 (4Z,7Z,10Z,13Z,16Z)-docosapentaenoyl-CoA + 0.0221 (4Z,7Z,10Z,13Z,16Z,19Z)-docosahexaenoyl-CoA + 0.0001 (5Z,8Z,11Z)-eicosatrienoyl-CoA + 0.0035 (5Z,8Z,11Z,14Z,17Z)-eicosapentaenoyl-CoA + 0.0001 (6Z,9Z)-octadecadienoyl-CoA + 0.0026 (6Z,9Z,12Z,15Z)-octadecatetraenoyl-CoA + 0.0001 (6Z,9Z,12Z,15Z,18Z)-tetracosapentaenoyl-CoA + 0.0001 (6Z,9Z,12Z,15Z,18Z,21Z)-tetracosahexaenoyl-CoA + 0.0001 (7Z)-octadecenoyl-CoA + 0.0001 (7Z)-tetradecenoyl-CoA + 0.0022 (7Z,10Z,13Z,16Z)-docosatetraenoyl-CoA + 0.0038 (7Z,10Z,13Z,16Z,19Z)-docosapentaenoyl-CoA + 0.0001 (8Z,11Z)-eicosadienoyl-CoA + 0.0001 (8Z,11Z,14Z,17Z)-eicosatetraenoyl-CoA + 0.0001 (9E)-octadecenoyl-CoA + 0.0001 (9E)-tetradecenoyl-CoA + 0.0001 (9Z,12Z,15Z,18Z)-tetracosatetraenoyl-CoA + 0.0001 (9Z,12Z,15Z,18Z,21Z)-tetracosapentaenoyl-CoA + 0.0001 10,13,16,19-docosatetraenoyl-CoA + 0.0001 10,13,16-docosatrienoyl-CoA + 0.0001 12,15,18,21-tetracosatetraenoyl-CoA + 0.0001 13,16,19-docosatrienoyl-CoA + 0.0001 5-tetradecenoyl-CoA + 0.014 7-hexadecenoyl-CoA + 0.0001 9-eicosenoyl-CoA + 0.0001 9-heptadecenoyl-CoA + 0.0264 arachidonoyl-CoA + 0.0194 cis-vaccenoyl-CoA + 0.0141 dihomo-gamma-linolenoyl-CoA + 0.0001 docosanoyl-CoA + 0.0001 eicosanoyl-CoA + 0.0081 gamma-linolenoyl-CoA + 0.0001 heneicosanoyl-CoA + 0.0001 heptadecanoyl-CoA + 0.0001 hexacosanoyl-CoA + 0.0001 hexacosenoyl-CoA + 0.0001 lauroyl-CoA + 0.0023 linolenoyl-CoA + 0.278 linoleoyl-CoA + 0.003 myristoyl-CoA + 0.0001 nonadecanoyl-CoA + 0.4519 oleoyl-CoA + 0.0001 palmitoleoyl-CoA + 0.0849 palmitoyl-CoA + 0.0001 pentadecanoyl-CoA + 0.0584 stearoyl-CoA + 0.0001 tetracosanoyl-CoA + 0.0001 tricosanoyl-CoA + 0.0001 tridecanoyl-CoA => acyl-CoA-LD-TG3 pool (liver tissue) in the cytosol. acyl-CoA-LD-TG3 pool (liver tissue) formation, no gene assigned. PMID 16137924.
- 0.0005 (10Z)-heptadecenoyl-CoA + 0.0005 (11Z)-docosenoyl-CoA + 0.0005 (11Z)-eicosenoyl-CoA + 0.0005 (11Z,14Z)-eicosadienoyl-CoA + 0.0005 (11Z,14Z,17Z)-eicosatrienoyl-CoA + 0.0005 (13Z)-docosenoyl-CoA + 0.0005 (13Z)-eicosenoyl-CoA + 0.0005 (13Z)-octadecenoyl-CoA + 0.0005 (13Z,16Z)-docosadienoyl-CoA + 0.0005 (15Z)-tetracosenoyl-CoA + 0.0039 (4Z,7Z,10Z,13Z,16Z)-docosapentaenoyl-CoA + 0.0252 (4Z,7Z,10Z,13Z,16Z,19Z)-docosahexaenoyl-CoA + 0.0005 (5Z,8Z,11Z)-eicosatrienoyl-CoA + 0.0109 (5Z,8Z,11Z,14Z,17Z)-eicosapentaenoyl-CoA + 0.0005 (6Z,9Z)-octadecadienoyl-CoA + 0.0026 (6Z,9Z,12Z,15Z)-octadecatetraenoyl-CoA + 0.0005 (6Z,9Z,12Z,15Z,18Z)-tetracosapentaenoyl-CoA + 0.0005 (6Z,9Z,12Z,15Z,18Z,21Z)-tetracosahexaenoyl-CoA + 0.0005 (7Z)-octadecenoyl-CoA + 0.0005 (7Z)-tetradecenoyl-CoA + 0.0011 (7Z,10Z,13Z,16Z)-docosatetraenoyl-CoA + 0.0056 (7Z,10Z,13Z,16Z,19Z)-docosapentaenoyl-CoA + 0.0005 (8Z,11Z)-eicosadienoyl-CoA + 0.0178 (8Z,11Z,14Z,17Z)-eicosatetraenoyl-CoA + 0.0005 (9E)-octadecenoyl-CoA + 0.0005 (9E)-tetradecenoyl-CoA + 0.0005 (9Z,12Z,15Z,18Z)-tetracosatetraenoyl-CoA + 0.0005 (9Z,12Z,15Z,18Z,21Z)-tetracosapentaenoyl-CoA + 0.0005 10,13,16,19-docosatetraenoyl-CoA + 0.0005 10,13,16-docosatrienoyl-CoA + 0.0005 12,15,18,21-tetracosatetraenoyl-CoA + 0.0005 13,16,19-docosatrienoyl-CoA + 0.0005 5-tetradecenoyl-CoA + 0.0105 7-hexadecenoyl-CoA + 0.0005 9-eicosenoyl-CoA + 0.0005 9-heptadecenoyl-CoA + 0.0709 arachidonoyl-CoA + 0.0271 cis-vaccenoyl-CoA + 0.0228 dihomo-gamma-linolenoyl-CoA + 0.0005 docosanoyl-CoA + 0.0005 eicosanoyl-CoA + 0.0036 gamma-linolenoyl-CoA + 0.0005 heneicosanoyl-CoA + 0.0005 heptadecanoyl-CoA + 0.0005 hexacosanoyl-CoA + 0.0005 hexacosenoyl-CoA + 0.0005 lauroyl-CoA + 0.0047 linolenoyl-CoA + 0.2479 linoleoyl-CoA + 0.0054 myristoyl-CoA + 0.0005 nonadecanoyl-CoA + 0.1143 oleoyl-CoA + 0.0005 palmitoleoyl-CoA + 0.2781 palmitoyl-CoA + 0.0005 pentadecanoyl-CoA + 0.1271 stearoyl-CoA + 0.0005 tetracosanoyl-CoA + 0.0005 tricosanoyl-CoA + 0.0005 tridecanoyl-CoA => acyl-CoA-LD-PC pool (liver tissue) in the cytosol. acyl-CoA-LD-PC pool (liver tissue) formation, no gene assigned. PMID 16137925.
- 0.0005 (10Z)-heptadecenoyl-CoA + 0.0005 (11Z)-docosenoyl-CoA + 0.0005 (11Z)-eicosenoyl-CoA + 0.0005 (11Z,14Z)-eicosadienoyl-CoA + 0.0005 (11Z,14Z,17Z)-eicosatrienoyl-CoA + 0.0005 (13Z)-docosenoyl-CoA + 0.0005 (13Z)-eicosenoyl-CoA + 0.0005 (13Z)-octadecenoyl-CoA + 0.0005 (13Z,16Z)-docosadienoyl-CoA + 0.0005 (15Z)-tetracosenoyl-CoA + 0.0052 (4Z,7Z,10Z,13Z,16Z)-docosapentaenoyl-CoA + 0.0459 (4Z,7Z,10Z,13Z,16Z,19Z)-docosahexaenoyl-CoA + 0.0005 (5Z,8Z,11Z)-eicosatrienoyl-CoA + 0.0221 (5Z,8Z,11Z,14Z,17Z)-eicosapentaenoyl-CoA + 0.0005 (6Z,9Z)-octadecadienoyl-CoA + 0.0025 (6Z,9Z,12Z,15Z)-octadecatetraenoyl-CoA + 0.0005 (6Z,9Z,12Z,15Z,18Z)-tetracosapentaenoyl-CoA + 0.0005 (6Z,9Z,12Z,15Z,18Z,21Z)-tetracosahexaenoyl-CoA + 0.0005 (7Z)-octadecenoyl-CoA + 0.0005 (7Z)-tetradecenoyl-CoA + 0.0007 (7Z,10Z,13Z,16Z)-docosatetraenoyl-CoA + 0.0067 (7Z,10Z,13Z,16Z,19Z)-docosapentaenoyl-CoA + 0.0005 (8Z,11Z)-eicosadienoyl-CoA + 0.0163 (8Z,11Z,14Z,17Z)-eicosatetraenoyl-CoA + 0.0005 (9E)-octadecenoyl-CoA + 0.0005 (9E)-tetradecenoyl-CoA + 0.0005 (9Z,12Z,15Z,18Z)-tetracosatetraenoyl-CoA + 0.0005 (9Z,12Z,15Z,18Z,21Z)-tetracosapentaenoyl-CoA + 0.0005 10,13,16,19-docosatetraenoyl-CoA + 0.0005 10,13,16-docosatrienoyl-CoA + 0.0005 12,15,18,21-tetracosatetraenoyl-CoA + 0.0005 13,16,19-docosatrienoyl-CoA + 0.0005 5-tetradecenoyl-CoA + 0.0327 7-hexadecenoyl-CoA + 0.0005 9-eicosenoyl-CoA + 0.0005 9-heptadecenoyl-CoA + 0.2125 arachidonoyl-CoA + 0.0285 cis-vaccenoyl-CoA + 0.0411 dihomo-gamma-linolenoyl-CoA + 0.0005 docosanoyl-CoA + 0.0005 eicosanoyl-CoA + 0.0011 gamma-linolenoyl-CoA + 0.0005 heneicosanoyl-CoA + 0.0005 heptadecanoyl-CoA + 0.0005 hexacosanoyl-CoA + 0.0005 hexacosenoyl-CoA + 0.0005 lauroyl-CoA + 0.0166 linolenoyl-CoA + 0.1312 linoleoyl-CoA + 0.0319 myristoyl-CoA + 0.0005 nonadecanoyl-CoA + 0.0619 oleoyl-CoA + 0.0005 palmitoleoyl-CoA + 0.1243 palmitoyl-CoA + 0.0005 pentadecanoyl-CoA + 0.1983 stearoyl-CoA + 0.0005 tetracosanoyl-CoA + 0.0005 tricosanoyl-CoA + 0.0005 tridecanoyl-CoA => acyl-CoA-LD-PE pool (liver tissue) in the cytosol. acyl-CoA-LD-PE pool (liver tissue) formation, no gene assigned. PMID 16137926.
- 0.0005 (10Z)-heptadecenoyl-CoA + 0.0005 (11Z)-docosenoyl-CoA + 0.0005 (11Z)-eicosenoyl-CoA + 0.0005 (11Z,14Z)-eicosadienoyl-CoA + 0.0005 (11Z,14Z,17Z)-eicosatrienoyl-CoA + 0.0005 (13Z)-docosenoyl-CoA + 0.0005 (13Z)-eicosenoyl-CoA + 0.0005 (13Z)-octadecenoyl-CoA + 0.0005 (13Z,16Z)-docosadienoyl-CoA + 0.0005 (15Z)-tetracosenoyl-CoA + 0.0055 (4Z,7Z,10Z,13Z,16Z)-docosapentaenoyl-CoA + 0.0931 (4Z,7Z,10Z,13Z,16Z,19Z)-docosahexaenoyl-CoA + 0.0005 (5Z,8Z,11Z)-eicosatrienoyl-CoA + 0.0286 (5Z,8Z,11Z,14Z,17Z)-eicosapentaenoyl-CoA + 0.0005 (6Z,9Z)-octadecadienoyl-CoA + 0.0025 (6Z,9Z,12Z,15Z)-octadecatetraenoyl-CoA + 0.0005 (6Z,9Z,12Z,15Z,18Z)-tetracosapentaenoyl-CoA + 0.0005 (6Z,9Z,12Z,15Z,18Z,21Z)-tetracosahexaenoyl-CoA + 0.0005 (7Z)-octadecenoyl-CoA + 0.0005 (7Z)-tetradecenoyl-CoA + 0.0043 (7Z,10Z,13Z,16Z)-docosatetraenoyl-CoA + 0.0329 (7Z,10Z,13Z,16Z,19Z)-docosapentaenoyl-CoA + 0.0005 (8Z,11Z)-eicosadienoyl-CoA + 0.0174 (8Z,11Z,14Z,17Z)-eicosatetraenoyl-CoA + 0.0005 (9E)-octadecenoyl-CoA + 0.0005 (9E)-tetradecenoyl-CoA + 0.0005 (9Z,12Z,15Z,18Z)-tetracosatetraenoyl-CoA + 0.0005 (9Z,12Z,15Z,18Z,21Z)-tetracosapentaenoyl-CoA + 0.0005 10,13,16,19-docosatetraenoyl-CoA + 0.0005 10,13,16-docosatrienoyl-CoA + 0.0005 12,15,18,21-tetracosatetraenoyl-CoA + 0.0005 13,16,19-docosatrienoyl-CoA + 0.0005 5-tetradecenoyl-CoA + 0.0058 7-hexadecenoyl-CoA + 0.0005 9-eicosenoyl-CoA + 0.0005 9-heptadecenoyl-CoA + 0.2005 arachidonoyl-CoA + 0.0131 cis-vaccenoyl-CoA + 0.0089 dihomo-gamma-linolenoyl-CoA + 0.0005 docosanoyl-CoA + 0.0005 eicosanoyl-CoA + 0.0011 gamma-linolenoyl-CoA + 0.0005 heneicosanoyl-CoA + 0.0005 heptadecanoyl-CoA + 0.0005 hexacosanoyl-CoA + 0.0005 hexacosenoyl-CoA + 0.0005 lauroyl-CoA + 0.0035 linolenoyl-CoA + 0.0177 linoleoyl-CoA + 0.0055 myristoyl-CoA + 0.0005 nonadecanoyl-CoA + 0.0323 oleoyl-CoA + 0.0005 palmitoleoyl-CoA + 0.0337 palmitoyl-CoA + 0.0005 pentadecanoyl-CoA + 0.4731 stearoyl-CoA + 0.0005 tetracosanoyl-CoA + 0.0005 tricosanoyl-CoA + 0.0005 tridecanoyl-CoA => acyl-CoA-LD-PS pool (liver tissue) in the cytosol. acyl-CoA-LD-PS pool (liver tissue) formation, no gene assigned. PMID 16137927.
- 0.0005 (10Z)-heptadecenoyl-CoA + 0.0005 (11Z)-docosenoyl-CoA + 0.0005 (11Z)-eicosenoyl-CoA + 0.0005 (11Z,14Z)-eicosadienoyl-CoA + 0.0005 (11Z,14Z,17Z)-eicosatrienoyl-CoA + 0.0005 (13Z)-docosenoyl-CoA + 0.0005 (13Z)-eicosenoyl-CoA + 0.0005 (13Z)-octadecenoyl-CoA + 0.0005 (13Z,16Z)-docosadienoyl-CoA + 0.0005 (15Z)-tetracosenoyl-CoA + 0.0124 (4Z,7Z,10Z,13Z,16Z)-docosapentaenoyl-CoA + 0.0269 (4Z,7Z,10Z,13Z,16Z,19Z)-docosahexaenoyl-CoA + 0.0005 (5Z,8Z,11Z)-eicosatrienoyl-CoA + 0.0043 (5Z,8Z,11Z,14Z,17Z)-eicosapentaenoyl-CoA + 0.0005 (6Z,9Z)-octadecadienoyl-CoA + 0.0027 (6Z,9Z,12Z,15Z)-octadecatetraenoyl-CoA + 0.0005 (6Z,9Z,12Z,15Z,18Z)-tetracosapentaenoyl-CoA + 0.0005 (6Z,9Z,12Z,15Z,18Z,21Z)-tetracosahexaenoyl-CoA + 0.0005 (7Z)-octadecenoyl-CoA + 0.0005 (7Z)-tetradecenoyl-CoA + 0.0031 (7Z,10Z,13Z,16Z)-docosatetraenoyl-CoA + 0.0101 (7Z,10Z,13Z,16Z,19Z)-docosapentaenoyl-CoA + 0.0005 (8Z,11Z)-eicosadienoyl-CoA + 0.0179 (8Z,11Z,14Z,17Z)-eicosatetraenoyl-CoA + 0.0005 (9E)-octadecenoyl-CoA + 0.0005 (9E)-tetradecenoyl-CoA + 0.0005 (9Z,12Z,15Z,18Z)-tetracosatetraenoyl-CoA + 0.0005 (9Z,12Z,15Z,18Z,21Z)-tetracosapentaenoyl-CoA + 0.0005 10,13,16,19-docosatetraenoyl-CoA + 0.0005 10,13,16-docosatrienoyl-CoA + 0.0005 12,15,18,21-tetracosatetraenoyl-CoA + 0.0005 13,16,19-docosatrienoyl-CoA + 0.0005 5-tetradecenoyl-CoA + 0.0053 7-hexadecenoyl-CoA + 0.0005 9-eicosenoyl-CoA + 0.0005 9-heptadecenoyl-CoA + 0.2118 arachidonoyl-CoA + 0.0266 cis-vaccenoyl-CoA + 0.0228 dihomo-gamma-linolenoyl-CoA + 0.0005 docosanoyl-CoA + 0.0005 eicosanoyl-CoA + 0.0012 gamma-linolenoyl-CoA + 0.0005 heneicosanoyl-CoA + 0.0005 heptadecanoyl-CoA + 0.0005 hexacosanoyl-CoA + 0.0005 hexacosenoyl-CoA + 0.0005 lauroyl-CoA + 0.0019 linolenoyl-CoA + 0.0678 linoleoyl-CoA + 0.0056 myristoyl-CoA + 0.0005 nonadecanoyl-CoA + 0.136 oleoyl-CoA + 0.0005 palmitoleoyl-CoA + 0.0678 palmitoyl-CoA + 0.0005 pentadecanoyl-CoA + 0.3553 stearoyl-CoA + 0.0005 tetracosanoyl-CoA + 0.0005 tricosanoyl-CoA + 0.0005 tridecanoyl-CoA => acyl-CoA-LD-PI pool (liver tissue) in the cytosol. acyl-CoA-LD-PI pool (liver tissue) formation, no gene assigned. PMID 16137928.
- 0.002 (10Z)-heptadecenoyl-CoA + 0.002 (11Z)-docosenoyl-CoA + 0.002 (11Z)-eicosenoyl-CoA + 0.002 (11Z,14Z)-eicosadienoyl-CoA + 0.002 (11Z,14Z,17Z)-eicosatrienoyl-CoA + 0.002 (13Z)-docosenoyl-CoA + 0.002 (13Z)-eicosenoyl-CoA + 0.002 (13Z)-octadecenoyl-CoA + 0.002 (13Z,16Z)-docosadienoyl-CoA + 0.002 (15Z)-tetracosenoyl-CoA + 0.002 (4Z,7Z,10Z,13Z,16Z)-docosapentaenoyl-CoA + 0.003 (4Z,7Z,10Z,13Z,16Z,19Z)-docosahexaenoyl-CoA + 0.002 (5Z,8Z,11Z)-eicosatrienoyl-CoA + 0.0068 (5Z,8Z,11Z,14Z,17Z)-eicosapentaenoyl-CoA + 0.002 (6Z,9Z)-octadecadienoyl-CoA + 0.002 (6Z,9Z,12Z,15Z)-octadecatetraenoyl-CoA + 0.002 (6Z,9Z,12Z,15Z,18Z)-tetracosapentaenoyl-CoA + 0.002 (6Z,9Z,12Z,15Z,18Z,21Z)-tetracosahexaenoyl-CoA + 0.002 (7Z)-octadecenoyl-CoA + 0.002 (7Z)-tetradecenoyl-CoA + 0.002 (7Z,10Z,13Z,16Z)-docosatetraenoyl-CoA + 0.002 (7Z,10Z,13Z,16Z,19Z)-docosapentaenoyl-CoA + 0.002 (8Z,11Z)-eicosadienoyl-CoA + 0.002 (8Z,11Z,14Z,17Z)-eicosatetraenoyl-CoA + 0.002 (9E)-octadecenoyl-CoA + 0.002 (9E)-tetradecenoyl-CoA + 0.002 (9Z,12Z,15Z,18Z)-tetracosatetraenoyl-CoA + 0.002 (9Z,12Z,15Z,18Z,21Z)-tetracosapentaenoyl-CoA + 0.002 10,13,16,19-docosatetraenoyl-CoA + 0.002 10,13,16-docosatrienoyl-CoA + 0.002 12,15,18,21-tetracosatetraenoyl-CoA + 0.002 13,16,19-docosatrienoyl-CoA + 0.002 5-tetradecenoyl-CoA + 0.0358 7-hexadecenoyl-CoA + 0.002 9-eicosenoyl-CoA + 0.002 9-heptadecenoyl-CoA + 0.0136 arachidonoyl-CoA + 0.0453 cis-vaccenoyl-CoA + 0.002 dihomo-gamma-linolenoyl-CoA + 0.002 docosanoyl-CoA + 0.002 eicosanoyl-CoA + 0.002 gamma-linolenoyl-CoA + 0.002 heneicosanoyl-CoA + 0.002 heptadecanoyl-CoA + 0.002 hexacosanoyl-CoA + 0.002 hexacosenoyl-CoA + 0.002 lauroyl-CoA + 0.0075 linolenoyl-CoA + 0.025 linoleoyl-CoA + 0.011 myristoyl-CoA + 0.002 nonadecanoyl-CoA + 0.061 oleoyl-CoA + 0.002 palmitoleoyl-CoA + 0.557 palmitoyl-CoA + 0.002 pentadecanoyl-CoA + 0.138 stearoyl-CoA + 0.002 tetracosanoyl-CoA + 0.002 tricosanoyl-CoA + 0.002 tridecanoyl-CoA => acyl-CoA-LD-SM pool (liver tissue) in the cytosol. acyl-CoA-LD-SM pool (liver tissue) formation, no gene assigned. PMID 16137929.
- 0.0001 (10Z)-heptadecenoyl-CoA + 0.0001 (11Z)-docosenoyl-CoA + 0.0001 (11Z)-eicosenoyl-CoA + 0.0001 (11Z,14Z)-eicosadienoyl-CoA + 0.0001 (11Z,14Z,17Z)-eicosatrienoyl-CoA + 0.0001 (13Z)-docosenoyl-CoA + 0.0001 (13Z)-eicosenoyl-CoA + 0.0001 (13Z)-octadecenoyl-CoA + 0.0001 (13Z,16Z)-docosadienoyl-CoA + 0.0001 (15Z)-tetracosenoyl-CoA + 0.0016 (4Z,7Z,10Z,13Z,16Z)-docosapentaenoyl-CoA + 0.0081 (4Z,7Z,10Z,13Z,16Z,19Z)-docosahexaenoyl-CoA + 0.0001 (5Z,8Z,11Z)-eicosatrienoyl-CoA + 0.0003 (5Z,8Z,11Z,14Z,17Z)-eicosapentaenoyl-CoA + 0.0001 (6Z,9Z)-octadecadienoyl-CoA + 0.0025 (6Z,9Z,12Z,15Z)-octadecatetraenoyl-CoA + 0.0001 (6Z,9Z,12Z,15Z,18Z)-tetracosapentaenoyl-CoA + 0.0001 (6Z,9Z,12Z,15Z,18Z,21Z)-tetracosahexaenoyl-CoA + 0.0001 (7Z)-octadecenoyl-CoA + 0.0001 (7Z)-tetradecenoyl-CoA + 0.0032 (7Z,10Z,13Z,16Z)-docosatetraenoyl-CoA + 0.0018 (7Z,10Z,13Z,16Z,19Z)-docosapentaenoyl-CoA + 0.0001 (8Z,11Z)-eicosadienoyl-CoA + 0.0001 (8Z,11Z,14Z,17Z)-eicosatetraenoyl-CoA + 0.0001 (9E)-octadecenoyl-CoA + 0.0001 (9E)-tetradecenoyl-CoA + 0.0001 (9Z,12Z,15Z,18Z)-tetracosatetraenoyl-CoA + 0.0001 (9Z,12Z,15Z,18Z,21Z)-tetracosapentaenoyl-CoA + 0.0001 10,13,16,19-docosatetraenoyl-CoA + 0.0001 10,13,16-docosatrienoyl-CoA + 0.0001 12,15,18,21-tetracosatetraenoyl-CoA + 0.0001 13,16,19-docosatrienoyl-CoA + 0.0001 5-tetradecenoyl-CoA + 0.0229 7-hexadecenoyl-CoA + 0.0001 9-eicosenoyl-CoA + 0.0001 9-heptadecenoyl-CoA + 0.0521 arachidonoyl-CoA + 0.0217 cis-vaccenoyl-CoA + 0.0023 dihomo-gamma-linolenoyl-CoA + 0.0001 docosanoyl-CoA + 0.0001 eicosanoyl-CoA + 0.003 gamma-linolenoyl-CoA + 0.0001 heneicosanoyl-CoA + 0.0001 heptadecanoyl-CoA + 0.0001 hexacosanoyl-CoA + 0.0001 hexacosenoyl-CoA + 0.0001 lauroyl-CoA + 0.0119 linolenoyl-CoA + 0.281 linoleoyl-CoA + 0.0024 myristoyl-CoA + 0.0001 nonadecanoyl-CoA + 0.4226 oleoyl-CoA + 0.0001 palmitoleoyl-CoA + 0.12 palmitoyl-CoA + 0.0001 pentadecanoyl-CoA + 0.0384 stearoyl-CoA + 0.0001 tetracosanoyl-CoA + 0.0001 tricosanoyl-CoA + 0.0001 tridecanoyl-CoA => acyl-CoA-bile-PC pool in the cytosol. acyl-CoA-bile-PC pool formation, no gene assigned. PMID 3111757.
- cholesterol-ester pool <=> 0.0004 cholesterol-ester-10,13,16,19-docosa + 0.0004 cholesterol-ester-10,13,16-docosa + 0.0004 cholesterol-ester-10-hepta + 0.0004 cholesterol-ester-11,14,17-eico + 0.0004 cholesterol-ester-11,14-eicosa + 0.0004 cholesterol-ester-11-docose + 0.0004 cholesterol-ester-11-eico + 0.0004 cholesterol-ester-12,15,18,21-tetracosa + 0.0004 cholesterol-ester-13,16,19-doco + 0.0004 cholesterol-ester-13,16-docosa + 0.0004 cholesterol-ester-13-docose + 0.0004 cholesterol-ester-13-eicose + 0.0004 cholesterol-ester-13-octade + 0.0004 cholesterol-ester-15-tetra + 0.0278 cholesterol-ester-4,7,10,13,16,19-doco + 0.0038 cholesterol-ester-4,7,10,13,16-docosa + 0.0116 cholesteryl (5Z,8Z,11Z,14Z,17Z)-eicosapentaenoate + 0.0004 cholesterol-ester-5,8,11-eico + 0.0004 cholesterol-ester-5-tetra + 0.0004 cholesterol-ester-6,9,12,15,18,21-tetra + 0.0004 cholesterol-ester-6,9,12,15,18-tetraco + 0.0025 cholesterol-ester-6,9,12,15-octa + 0.0004 cholesterol-ester-6,9-octa + 0.0059 cholesterol-ester-7,10,13,16,19-docosa + 0.0014 cholesterol-ester-7,10,13,16-docosa + 0.0004 cholesterol-ester-7-hexa + 0.0004 cholesterol-ester-7-octade + 0.0004 cholesterol-ester-7-tetrade + 0.0115 cholesterol-ester-8,11,14,17-eico + 0.0004 cholesterol-ester-8,11-eico + 0.0004 cholesterol-ester-9,12,15,18,21-tetra + 0.0004 cholesterol-ester-9,12,15,18-tetraco + 0.0004 cholesterol-ester-9-eicose + 0.0004 cholesterol-ester-9-heptade + 0.0004 cholesterol-ester-9-octa + 0.0004 cholesterol-ester-9-tetrade + 0.1083 cholesterol-ester-arach + 0.025 cholesterol-ester-cis-vac + 0.0215 cholesterol-ester-dihomo-gamma + 0.0004 cholesterol-ester-docosa + 0.0004 cholesterol-ester-eico + 0.0029 cholesterol-ester-gamma-lin + 0.0004 cholesterol-ester-heneico + 0.0004 cholesterol-ester-hepta + 0.0004 cholesterol-ester-hexacosa + 0.0004 cholesterol-ester-hexecose + 0.0004 cholesterol-ester-laur + 0.1915 cholesterol-ester-lin + 0.0084 cholesterol-ester-linolen + 0.0133 cholesterol-ester-myrist + 0.0004 cholesterol-ester-nanode + 0.1545 cholesterol-ester-ol + 0.222 cholesterol-ester-palm + 0.0219 cholesterol-ester-palmn + 0.0004 cholesterol-ester-penta + 0.1498 cholesterol-ester-stea + 0.0004 cholesterol-ester-tetraco + 0.0004 cholesterol-ester-trico + 0.0004 cholesterol-ester-tridec in the endoplasmic reticulum. cholesterol-ester pool formation and breakdown, no gene assigned.